L-glutamate degradation V (via hydroxyglutarate) in an organism or community that the file does not name
Subsystem of filtered-Reactions.tbl (DriesClose/Validation-PaRMMoSaHN), a genome-scale metabolic model of an organism or community that the file does not name. It holds 34 reactions and 8 genes.

1. L-Glutamate:NAD+ oxidoreductase (deaminating), EC 1.4.1.2
   H2O + NAD + L-Glutamate <=> H+ + NH3 + NADH + 2-Oxoglutarate  (cytosol)
   Genes: BCPNCO_03940

2. (S)-alpha-hydroxyglutarate dehydrogenase, EC 1.1.1.399
   NAD + (S)-2-Hydroxyglutarate <=> H+ + NADH + 2-Oxoglutarate  (cytosol)
   Genes: BCPNCO_00100

3. rxn11732, EC 1.1.1.399
   NAD + 2-Hydroxyglutarate <=> H+ + NADH + 2-Oxoglutarate  (cytosol)
   Genes: BCPNCO_00100

4. KETOGLUTREDUCT-RXN, EC 1.1.1.399
   NAD + (R)-2-Hydroxyglutarate <=> H+ + NADH + 2-Oxoglutarate  (cytosol)
   Genes: BCPNCO_00100

5. (S)-3-Hydroxybutanoyl-CoA:NAD+ oxidoreductase, EC 1.1.1.35
   NAD + (S)-3-Hydroxybutyryl-CoA <=> H+ + NADH + Acetoacetyl-CoA  (cytosol)
   Genes: BCPNCO_13885

6. Acetyl-CoA:acetyl-CoA C-acetyltransferase, EC 2.3.1.16, 2.3.1.9
   2 Acetyl-CoA <=> CoA + Acetoacetyl-CoA  (cytosol)
   Genes: BCPNCO_14705 or BCPNCO_19510

7. Acetoacetyl-CoA:acetate CoA-transferase, EC 2.8.3.1, 2.8.3.8
   Acetoacetyl-CoA + Acetate <=> Acetyl-CoA + Acetoacetate  (cytosol)
   Genes: BCPNCO_19945

8. butanoyl-CoA:acetyl-CoA C-butanoyltransferase, EC 2.3.1.9, 2.3.1.16
   Acetyl-CoA + Butyryl-CoA <=> CoA + 3-Oxohexanoyl-CoA  (cytosol)
   Genes: BCPNCO_14705 or BCPNCO_19510

9. (S)-Hydroxyhexanoyl-CoA:NAD+ oxidoreductase, EC 1.1.1.35
   NAD + (S)-Hydroxyhexanoyl-CoA <=> H+ + NADH + 3-Oxohexanoyl-CoA  (cytosol)
   Genes: BCPNCO_13885

10. Butanoyl-CoA:acetate CoA-transferase, EC 2.8.3.1, 2.8.3.8
   Acetate + Butyryl-CoA <=> Acetyl-CoA + Butyrate  (cytosol)
   Genes: BCPNCO_19945

11. 3-hydroxy-5-oxohexanoyl-CoA:acetate CoA-transferase, EC 2.8.3.1, 2.8.3.8
   H+ + Acetyl-CoA + 3-Hydroxy-5-oxohexanoate <=> Acetate + 3-Hydroxy-5-oxohexanoyl-CoA  (cytosol)
   Genes: BCPNCO_19945

12. Acyl-CoA:acetate CoA-transferase, EC 2.8.3.1, 2.8.3.8
   Acetate + Acyl-CoA => H+ + Acetyl-CoA + Alkanate  (cytosol)
   Genes: BCPNCO_19945

13. Acetyl-CoA:hexanoate-CoA transferase, EC 2.8.3.1, 2.8.3.8
   Acetyl-CoA + Hexanoate <=> Acetate + Hexanoyl-CoA  (cytosol)
   Genes: BCPNCO_19945

14. (S)-3-Hydroxybutanoyl-CoA hydro-lyase, EC 4.2.1.150
   (S)-3-Hydroxybutyryl-CoA <=> H2O + Crotonyl-CoA  (cytosol)

15. (3R)-3-Hydroxybutanoyl-CoA hydro-lyase, EC 4.2.1.150
   (R)-3-Hydroxybutanoyl-CoA <=> H2O + Crotonyl-CoA  (cytosol)

16. rxn03874, EC 4.2.1.150
   H2O + H+ + Crotonyl-CoA <=> 3-Hydroxybutanoyl-CoA  (cytosol)

17. Butyryl-CoA dehydrogenase (Etf complex), EC 1.3.1.109
   2 NADH + Crotonyl-CoA + 2 Oxidizedferredoxin => 2 NAD + Butyryl-CoA + 2 Reducedferredoxin  (cytosol)
   Genes: BCPNCO_12975 or BCPNCO_13890

18. (S)-3-Hydroxyhexadecanoyl-CoA:NAD+ oxidoreductase, EC 1.1.1.35
   NAD + (S)-3-Hydroxyhexadecanoyl-CoA <=> H+ + NADH + 3-Oxopalmitoyl-CoA  (cytosol)
   Genes: BCPNCO_13885

19. (S)-3-Hydroxydodecanoyl-CoA:NAD+ oxidoreductase, EC 1.1.1.35
   NAD + (S)-3-Hydroxydodecanoyl-CoA <=> H+ + NADH + 3-Oxododecanoyl-CoA  (cytosol)
   Genes: BCPNCO_13885

20. (S)-Hydroxydecanoyl-CoA:NAD+ oxidoreductase, EC 1.1.1.35
   NAD + (S)-Hydroxydecanoyl-CoA <=> H+ + NADH + 3-Oxodecanoyl-CoA  (cytosol)
   Genes: BCPNCO_13885

21. (S)-Hydroxyoctanoyl-CoA:NAD+ oxidoreductase, EC 1.1.1.35
   NAD + (S)-Hydroxyoctanoyl-CoA <=> H+ + NADH + 3-Oxooctanoyl-CoA  (cytosol)
   Genes: BCPNCO_13885

22. 3alpha,7alpha,24-trihydroxy-5beta-cholestanoyl-CoA:NAD+ oxidoreductase, EC 1.1.1.35
   NAD + 3alpha,7alpha,24-Trihydroxy-5beta-cholestanoyl-CoA <=> H+ + NADH + 3alpha,7alpha-Dihydroxy-5beta-24-oxocholestanoyl-CoA  (cytosol)
   Genes: BCPNCO_13885

23. 3alpha,7alpha,12alpha,24-tetrahydroxy-5beta-cholestanoyl-CoA:NAD+ oxidoreductase, EC 1.1.1.35
   NAD + 3alpha,7alpha,12alpha,24-Tetrahydroxy-5beta-cholestanoyl-CoA <=> H+ + NADH + 3alpha,7alpha,12alpha-Trihydroxy-5beta-24-oxocholestanoyl-CoA  (cytosol)
   Genes: BCPNCO_13885

24. 3alpha,7alpha,12alpha,24-tetrahydroxy-5beta-cholestanoyl-CoA:NAD+ oxidoreductase, EC 1.1.1.35
   NAD + (24R,25R)-3alpha,7alpha,12alpha,24-Tetrahydroxy-5beta-cholestan-26- oyl-CoA <=> H+ + NADH + 3alpha,7alpha,12alpha-Trihydroxy-5beta-24-oxocholestanoyl-CoA  (cytosol)
   Genes: BCPNCO_13885

25. (3S)-3-Hydroxyacyl-CoA:NAD+ oxidoreductase, EC 1.1.1.35
   NAD + (Hydroxymethylphenyl)succinyl-CoA <=> H+ + NADH + Benzoylsuccinyl-CoA  (cytosol)
   Genes: BCPNCO_13885

26. (S)-3-hydroxyacyl-CoA:NAD+ oxidoreductase, EC 1.1.1.35
   H+ + NADH + 3-Oxoadipyl-CoA => NAD + (3S)-3-Hydroxyadipyl-CoA  (cytosol)
   Genes: BCPNCO_13885

27. (3S)-3-Hydroxyacyl-CoA:NAD+ oxidoreductase, EC 1.1.1.35
   NAD + (S)-3-Hydroxyacyl-CoA <=> H+ + NADH + 3-Oxoacyl-CoA  (cytosol)
   Genes: BCPNCO_13885

28. (S)-3-Hydroxytetradecanoyl-CoA:NAD+ oxidoreductase, EC 1.1.1.35
   H+ + NADH + 3-Oxotetradecanoyl-CoA => NAD + (S)-3-Hydroxytetradecanoyl-CoA  (cytosol)
   Genes: BCPNCO_13885

29. rxn07680, EC 1.1.1.35
   NAD + 3-Hydroxy-OPC8-CoA <=> H+ + NADH + 3-Oxo-OPC8-CoA  (cytosol)
   Genes: BCPNCO_13885

30. rxn07684, EC 1.1.1.35
   NAD + 3-Hydroxy-OPC6-CoA <=> H+ + NADH + 3-Oxo-OPC6-CoA  (cytosol)
   Genes: BCPNCO_13885

31. rxn07688, EC 1.1.1.35
   NAD + 3-Hydroxy-OPC4-CoA <=> H+ + NADH + 3-Oxo-OPC4-CoA  (cytosol)
   Genes: BCPNCO_13885

32. 3-hydroxy-5-methylhex-4-enoyl-CoA:NAD+ oxidoreductase, EC 1.1.1.35
   NAD + 3-Hydroxy-5-methylhex-4-enoyl-CoA <=> H+ + NADH + 5-Methyl-3-oxo-4-hexenoyl-CoA  (cytosol)
   Genes: BCPNCO_13885

33. 3-hydroxyacyl-CoA dehydrogenase (3-oxooctadecanoyl-CoA), EC 1.1.1.35
   NAD + (S)-3-Hydroxyoctadecanoyl-CoA => H+ + NADH + 3-Oxostearoyl-CoA  (cytosol)
   Genes: BCPNCO_13885

34. 3-Hydroxy-2-methylpropanoate:NAD+ oxidoreductase, EC 1.1.1.35
   NAD + (2R)-3-hydroxy-2-methylpropanoate <=> H+ + NADH + (2S)-2-methyl-3-oxopropanoate  (cytosol)
   Genes: BCPNCO_13885